iJNP4SB_ME (SBGlab/PET2PHA): (P4SB) Transport Outer Membrane
Organism: Pseudomonas putida KT2440
5 reactions.

reaction | equation | compartment | EC | gene rule | PMID
Terephthalate transport via diffusion extracellular to periplasm | Terephthalate [extracellular space] <-> Terephthalate [periplasm] | several | - | - | -
Adipate transport via diffusion extracellular to periplasm | Adipic acid [extracellular space] <-> Adipic acid [periplasm] | several | - | - | -
1,4-butanediol transport via diffusion extracellular to periplasm | 1,4-butanediol [extracellular space] <-> 1,4-butanediol [periplasm] | several | - | - | -
4,4'-Methylene diphenyl isocyanate transport via diffusion extracellular to periplasm | 4,4'-Methylene diphenyl isocyanate [extracellular space] <-> 4,4'-Methylene diphenyl isocyanate [periplasm] | several | - | - | -
Cyanate transport via diffusion extracellular to periplasm | Cyanate [extracellular space] <-> Cyanate [periplasm] | several | - | - | -